One subsystem of 1295140.4 (emmamglass/PATHGENN), a genome-scale metabolic model of Haemophilus influenzae CGSHiCZ412602: 15 reactions and 20 genes.
The model file names no subsystems; reactions are grouped by the subsystem or pathway that their identifiers have in BiGG, VMH, KEGG or MetaCyc, so a group may be only a fragment of its pathway.
Identifiers like eclo:ENC_28190 are KEGG genes, often of other species, which seem to stand in for this genome's matching genes.

1. Ribokinase, EC 2.7.1.15
   D-Ribose + ATP <=> ribose-5-phosphate + ADP + H+  (cytosol)
   Genes: eclo:ENC_28190 or pvg:CRN77_11395 or mbj:KQ51_01759 or hia:H733_0387

2. 5-phosphoribose isomerase, EC 5.3.1.6
   ribose-5-phosphate <=> D-Ribulose5-phosphate  (cytosol)
   Genes: hia:H733_0356 or pcay:FRD00_24375

3. Phosphogluconate Dehydrogenase (Decarboxylating), EC 1.1.1.351, 1.1.1.44
   NADP + 6-Phospho-D-gluconate <=> NADPH + CO2 + D-Ribulose5-phosphate  (cytosol)
   Genes: mkr:MKOR_00050 or hia:H733_0438

4. Erythrose-4-Phosphate Epimerase, EC 5.1.3.1
   D-Ribulose5-phosphate <=> D-Xylulose5-phosphate  (cytosol)
   Genes: hia:H733_0450 or hia:H733_1681

5. Transketolase, EC 2.2.1.1
   D-Xylulose5-phosphate + alpha-D-Ribose 5-phosphate <=> Glyceraldehyde3-phosphate + Sedoheptulose7-phosphate  (cytosol)
   Genes: hia:H733_1418

6. 2-Deoxy-D-Ribose-5-Phosphate Acetaldehyde-Lyase (D-Glyceraldehyde-3-Phosphate-Forming), EC 4.1.2.4
   deoxyribose-5-phosphate <=> Acetaldehyde + Glyceraldehyde3-phosphate  (cytosol)
   Genes: hia:H733_1339 or tid:Thein_0176

7. 2-Dehydro-3-Deoxy-D-Gluconate-6-Phosphate D-Glyceraldehyde-3-Phosphate-Lyase, EC 4.1.2.-, 4.1.2.14
   2-Keto-3-deoxy-6-phosphogluconate <=> Pyruvate + Glyceraldehyde3-phosphate  (cytosol)
   Genes: hia:H733_0689

8. Transaldolase, EC 2.2.1.2
   Glyceraldehyde3-phosphate + Sedoheptulose7-phosphate <=> D-fructose-6-phosphate + D-Erythrose4-phosphate  (cytosol)
   Genes: hia:H733_1329

9. D-Fructose 6-phosphate:D-glyceraldehyde-3-phosphate glycolaldehyde transferase, EC 2.2.1.1
   D-Xylulose5-phosphate + D-Erythrose4-phosphate <=> Glyceraldehyde3-phosphate + 6-O-phosphonato-beta-D-fructofuranose  (cytosol)
   Genes: hia:H733_1418

10. 5-phosphoribose pyrophosphorylase, EC 2.7.6.1
   ATP + ribose-5-phosphate <=> AMP + H+ + PRPP  (cytosol)
   Genes: hia:H733_1197

11. Deoxyribokinase, EC 2.7.1.15
   deoxyribose-5-phosphate + ADP + H+ <=> Thyminose + ATP  (cytosol)
   Genes: eclo:ENC_28190 or pvg:CRN77_11395 or mbj:KQ51_01759 or hia:H733_0387

12. Phosphoglucomutase, EC 5.4.2.2, 5.4.2.7
   Ribose 1-phosphate <=> alpha-D-Ribose 5-phosphate  (cytosol)
   Genes: salx:SALLE_v1c03860

13. ATP:(R)-glycerate 2-phosphotransferase, EC 2.7.1.-, 2.7.1.165, 2.7.1.31
   Glycerate + ATP <=> ADP + H+ + 2-Phospho-D-glycerate  (cytosol)
   Genes: hia:H733_0644

14. 6-phosphoglucose dehydrogenase, EC 1.1.1.49
   NADP + beta-D-Glucose 6-phosphate <=> NADPH + H+ + 6-phospho-D-glucono-1-5-lactone  (cytosol)
   Genes: hia:H733_0442

15. 6-Phosphogluconolactonase, EC 3.1.1.31
   6-phospho-D-glucono-1-5-lactone + H2O <=> 6-Phospho-D-gluconate + H+  (cytosol)
   Genes: hia:H733_0441

Subsystem: Pentose phosphate pathway